O-glycan degradation in Clostridium botulinum E3 str Alaska E43
Subsystem of AGORA2 Clostridium botulinum E3 str Alaska E43, a genome-scale metabolic model of Clostridium botulinum E3 str Alaska E43, version 2.01. It holds 5 reactions and 2 genes.

1. GD1b synthase (GD1BS)
   CMP-N-acetyl-beta-neuraminate(2-) + ganglioside GM1 ⇌ CMP + GD1b + proton  (cytosol)
   Genes: CLH_RS10450

2. GD2 synthase (GD2S)
   N-Acetyl-D-galactosaminyl-1,4-beta-N-acetylneuraminyl-2,3-alpha-D- galactosyl-1,4-beta-D-glucosylceramide + CMP-N-acetyl-beta-neuraminate(2-) ⇌ CMP + GD2 + proton  (cytosol)
   Genes: CLH_RS10450

3. GQ1 synthase (GQ1S)
   CMP-N-acetyl-beta-neuraminate(2-) + GT1a ⇌ CMP + GQ1 + proton  (cytosol)
   Genes: CLH_RS10450

4. GT1b synthase (GT1BS)
   CMP-N-acetyl-beta-neuraminate(2-) + N-acetylneuraminosyl-D-galactosyl-N-acetyl-D-galactosaminyl-(N-acetylneuraminosyl)-D-galactosyl-D-glucosylceramide dianion ⇌ CMP + GT1b + proton  (cytosol)
   Genes: CLH_RS10450

5. Sialidase, Cytosol (Neu2) (NEU23)
   GT1b + Water → N-acetylneuraminate + GD1b  (cytosol)
   Genes: CLH_RS06935